Organism: Bos taurus
Category: Metabolite Pathway / Metabolic
Propagated by homology from SMP0018875

Reactions among these elements
1. Dihydroxyacetone phosphate + NADH => Glycerol 3-phosphate + NAD; catalysed by Glycerol-3-phosphate dehydrogenase [NAD(+)], cytoplasmic (GPD1)
2. Eicosanoyl-CoA + Glycerol 3-phosphate => Coenzyme A + LysoPA(20:0/0:0); catalysed by Glycerol-3-phosphate acyltransferase (GNPAT)
3. LysoPA(20:0/0:0) + Tetradecanoyl-CoA  => Coenzyme A + PA(20:0/14:0); catalysed by 1-Acyl-sn-glycerol-3-phosphate acyltransferase (AGPAT1)
4. PA(20:0/14:0) + Water => DG(20:0/14:0/0:0) + Phosphate; catalysed by Phosphatidate phosphatase
5. DG(20:0/14:0/0:0) + γ-Linolenoyl-CoA => TG(20:0/14:0/18:3(6Z,9Z,12Z)) + Coenzyme A; catalysed by Diacylglycerol O-acyltransferase

Proteins
Glycerol-3-phosphate dehydrogenase [NAD(+)], cytoplasmic (GPD1, Q5EA88)

Metabolites
Coenzyme A; DG(20:0/14:0/0:0); Dihydroxyacetone phosphate; Eicosanoyl-CoA; Glycerol 3-phosphate; Hydrogen Ion; LysoPA(20:0/0:0); NAD; NADH; PA(20:0/14:0); Phosphate; Tetradecanoyl-CoA ; TG(20:0/14:0/18:3(6Z,9Z,12Z)); Water; γ-Linolenoyl-CoA

Summary
A triglyceride (TG, triacylglycerol, TAG, or triacylglyceride) is an ester derived from glycerol and three fatty acids. Triglycerides are the main constituents of body fat in humans and other animals, as well as vegetable fat. They are also present in the blood to enable the bidirectional transference of adipose fat and blood glucose from the liver, and are a major component of human skin oils. (Wikipedia) De novo biosynthesis of triglycerides is also known as the phosphatidic acid pathway, and it is mainly associated with the liver and adipose tissue. All membrane-localized enzymes are coloured dark green in the image. First, dihydroxyacetone phosphate (or glycerone phosphate) from glycolysis is used by the cytosolic enzyme glycerol-3-phosphate dehydrogenase [NAD(+)] to synthesize sn-glycerol 3-phosphate. Second, the mitochondrial outer membrane enzyme glycerol-3-phosphate acyltransferase esterifies an acyl-group to the sn-1 position of sn-glycerol 3-phosphate to form 1-acyl-sn-glycerol 3-phosphate (lysophosphatidic acid or LPA). The next three steps are localized to the endoplasmic reticulum membrane. The enzyme 1-acyl-sn-glycerol-3-phosphate acyltransferase converts LPA into phosphatidic acid (1,2-diacyl-sn-glycerol 3-phosphate) by esterifying an acyl-group to the sn-2 position of the glycerol backbone. Next, magnesium-dependent phosphatidate phosphatase catalyzes the conversion of phosphatidic acid into diacylglycerol. Last, the enzyme diacylglycerol O-acyltransferase synthesizes triacylglycerol from diacylglycerol and a fatty acyl-CoA.

References
PMID 16305752, PMID 16276094, PMID 11860120, PMID 19393038, PMID 11827942, PMID 12077321

Pathway: De Novo Triacylglycerol Biosynthesis TG(20:0/14:0/18:3(6Z,9Z,12Z)) (SMP0152560, PW154229)